# One carbon pool by folate - Alkalihalobacillus sp. AL-G
KEGG pathway alkg00670
Organism: Alkalihalobacillus sp. AL-G (Prokaryotes > Bacteria > Bacilli > Alkalihalobacillus)
Genes are placed on KEGG's reference pathway by orthology. The organism may not use every step.
Only part of this genome's gene assignments is listed here.
Class: Metabolism > Metabolism of cofactors and vitamins

C1-unit interconversion, prokaryotes (module M00140, partly present):
1) Tetrahydrofolate <=> 5,10-Methylenetetrahydrofolate. Reaction R00945.
2) 5,10-Methylenetetrahydrofolate <=> 5,10-Methenyltetrahydrofolate. 5,10-Methylenetetrahydrofolate + NADP+ <=> 5,10-Methenyltetrahydrofolate + NADPH (R01220, EC 1.5.1.5). Catalysed by methylenetetrahydrofolate dehydrogenase (NADP+) / methenyltetrahydrofolate cyclohydrolase: folD (MOJ78_13205).
3) 5,10-Methenyltetrahydrofolate <=> 10-Formyltetrahydrofolate. 5,10-Methenyltetrahydrofolate + H2O <=> 10-Formyltetrahydrofolate + H+ (R01655, EC 3.5.4.9). Catalysed by methylenetetrahydrofolate dehydrogenase (NADP+) / methenyltetrahydrofolate cyclohydrolase: folD.
4) 10-Formyltetrahydrofolate <=> Tetrahydrofolate. Tetrahydrofolate + Formate + ATP <=> ADP + Orthophosphate + 10-Formyltetrahydrofolate (R00943, EC 6.3.4.3). Catalysed by formate--tetrahydrofolate ligase: MOJ78_10750.

Further reactions:
- L-Methionine => S-Adenosyl-L-methionine. Orthophosphate + Diphosphate + S-Adenosyl-L-methionine <=> ATP + L-Methionine + H2O (R00177, EC 2.5.1.6). Catalysed by S-adenosylmethionine synthetase: metK (MOJ78_15735).
- Tetrahydrofolate <=> 5,10-Methylenetetrahydrofolate. [Protein]-S8-aminomethyldihydrolipoyllysine + Tetrahydrofolate <=> Dihydrolipoylprotein + 5,10-Methylenetetrahydrofolate + Ammonia (R04125, EC 2.1.2.10). Catalysed by glycine cleavage system T protein (aminomethyltransferase): gcvT (MOJ78_13455).
- Dihydrofolate <=> Tetrahydrofolate. Tetrahydrofolate + NAD+ <=> Dihydrofolate + NADH + H+ (R00936, EC 1.5.1.3). Catalysed by dihydrofolate reductase: MOJ78_10870.
- Dihydrofolate <=> Tetrahydrofolate. Tetrahydrofolate + NADP+ <=> Dihydrofolate + NADPH + H+ (R00939, EC 1.5.1.3). Catalysed by dihydrofolate reductase: MOJ78_10870.
- 5,10-Methenyltetrahydrofolate => Folinic acid. Folinic acid <=> 5,10-Methenyltetrahydrofolate + H2O (R02300, EC 2.1.2.10). Catalysed by glycine cleavage system T protein (aminomethyltransferase): gcvT.
- 5,10-Methenyltetrahydrofolate => Tetrahydrofolate. 5'-Phosphoribosylglycinamide + 5,10-Methenyltetrahydrofolate + H2O <=> 5'-Phosphoribosyl-N-formylglycinamide + Tetrahydrofolate (R04326, EC 2.1.2.2). Catalysed by phosphoribosylglycinamide formyltransferase 1: purN (MOJ78_02125).
- 10-Formyltetrahydrofolate <=> Tetrahydrofolate. 10-Formyltetrahydrofolate + 5'-Phosphoribosylglycinamide <=> Tetrahydrofolate + 5'-Phosphoribosyl-N-formylglycinamide (R04325, EC 2.1.2.2). Catalysed by phosphoribosylglycinamide formyltransferase 1: purN.
- 10-Formyltetrahydrofolate <=> Tetrahydrofolate. 10-Formyltetrahydrofolate + 1-(5'-Phosphoribosyl)-5-amino-4-imidazolecarboxamide <=> Tetrahydrofolate + 1-(5'-Phosphoribosyl)-5-formamido-4-imidazolecarboxamide (R04560, EC 2.1.2.3). Catalysed by phosphoribosylaminoimidazolecarboxamide formyltransferase / IMP cyclohydrolase: purH (MOJ78_02130).
- Folate => Tetrahydrofolate. Tetrahydrofolate + 2 NAD+ <=> Folate + 2 NADH + 2 H+ (R00937, EC 1.5.1.3). Catalysed by dihydrofolate reductase: MOJ78_10870.
- Folate => Tetrahydrofolate. Tetrahydrofolate + 2 NADP+ <=> Folate + 2 NADPH + 2 H+ (R00940, EC 1.5.1.3). Catalysed by dihydrofolate reductase: MOJ78_10870.
- Folate <=> Dihydrofolate. Dihydrofolate + NAD+ <=> Folate + NADH + H+ (R02235, EC 1.5.1.3). Catalysed by dihydrofolate reductase: MOJ78_10870.
- Folate <=> Dihydrofolate. Dihydrofolate + NADP+ <=> Folate + NADPH + H+ (R02236, EC 1.5.1.3). Catalysed by dihydrofolate reductase: MOJ78_10870.

Other genes on the map:
- gcvPA (MOJ78_13450): glycine cleavage system P protein (glycine dehydrogenase) subunit 1 [K00282; EC 1.4.4.2]
- gcvPB (MOJ78_13445): glycine cleavage system P protein (glycine dehydrogenase) subunit 2 [K00283; EC 1.4.4.2]
- lpdA (MOJ78_04420): dihydrolipoyl dehydrogenase [K00382; EC 1.8.1.4]
- lpdA (MOJ78_09010): dihydrolipoyl dehydrogenase [K00382; EC 1.8.1.4]
- lpdA (MOJ78_13120): dihydrolipoyl dehydrogenase [K00382; EC 1.8.1.4]
- gcvH (MOJ78_17220): glycine cleavage system H protein [K02437]

Modules complete in this genome:
- Glycine cleavage system (M00621)
